A KEGG organism pathway
Organism: Streptococcus pantholopis (Prokaryotes > Bacteria > Bacilli > Streptococcus)
Genes are placed on KEGG's reference pathway by orthology. The organism may not use every step.

## Reactions
- 2-Hydroxymuconate <=> gamma-Oxalocrotonate (R03966, EC 5.3.2.6). Catalysed by 4-oxalocrotonate tautomerase: A0O21_04345.
- Acetaldehyde => Acetyl-CoA. Acetaldehyde + CoA + NAD+ <=> Acetyl-CoA + NADH + H+ (R00228, EC 1.2.1.10). Catalysed by acetaldehyde dehydrogenase / alcohol dehydrogenase: A0O21_08025.
- 2-Hydroxy-5-methyl-cis,cis-muconate <=> 2-Oxo-5-methyl-cis-muconate (R05389, EC 5.3.2.6). Catalysed by 4-oxalocrotonate tautomerase: A0O21_04345.
- 2-Carboxy-2,5-dihydro-5-oxofuran-2-acetate => 2-Oxo-2,3-dihydrofuran-5-acetate. 2-Carboxy-2,5-dihydro-5-oxofuran-2-acetate <=> 2-Oxo-2,3-dihydrofuran-5-acetate + CO2 (R03470, EC 4.1.1.44). Catalysed by 4-carboxymuconolactone decarboxylase: A0O21_05440.
- 1-Hydroxymethylnaphthalene => 1-Naphthaldehyde. 1-Hydroxymethylnaphthalene + NAD+ <=> 1-Naphthaldehyde + NADH + H+ (R06917, EC 1.1.1.1). Catalysed by S-(hydroxymethyl)glutathione dehydrogenase / alcohol dehydrogenase: A0O21_10330; acetaldehyde dehydrogenase / alcohol dehydrogenase: A0O21_08025.
- (2-Naphthyl)methanol => 2-Naphthaldehyde. (2-Naphthyl)methanol + NAD+ <=> 2-Naphthaldehyde + NADH + H+ (R06927, EC 1.1.1.1). Catalysed by S-(hydroxymethyl)glutathione dehydrogenase / alcohol dehydrogenase: A0O21_10330; acetaldehyde dehydrogenase / alcohol dehydrogenase: A0O21_08025.

This pathway is Degradation of aromatic compounds - Streptococcus pantholopis.
KEGG pathway spat01220
Class: Pathway map

Microorganisms are known to be capable of degrading diverse chemical substances including man-made chemicals in the environment that are mostly aromatic compounds. This diagram illustrates combination patterns of reaction modules for biodegradation of aromatic compounds, consisting of three main types of ring dihydroxylation modules, followed by meta- or ortho-cleavage modules, together with an optional preprocessing module for converting methyl group to carboxyl group on the aromatic ring.
